One subsystem of AGORA2 Streptococcus mutans TCI 145, a genome-scale metabolic model of Streptococcus mutans TCI 145, version 2.01: 4 reactions and 7 genes.

- Adenine + 5-Phospho-alpha-D-ribose 1-diphosphate → AMP + Diphosphate in the cytosol. Adenine Phosphoribosyltransferase (EC 2.4.2.7, 2.4.2.8), encoded by K7A_RS0106485 or WP_002266213.1.
- Guanine + 5-Phospho-alpha-D-ribose 1-diphosphate → GMP + Diphosphate in the cytosol. Guanine Phosphoribosyltransferase (EC 2.4.2.22, 2.4.2.7, 2.4.2.8), encoded by hpt [WP_002262637.1] or K7A_RS0100060.
- Hypoxanthine + 5-Phospho-alpha-D-ribose 1-diphosphate → IMP + Diphosphate in the cytosol. Hypoxanthine Phosphoribosyltransferase (Hypoxanthine) (EC 2.4.2.8), encoded by hpt [WP_002262637.1] or K7A_RS0100060.
- 5-Phospho-alpha-D-ribose 1-diphosphate + uracil → Diphosphate + UMP in the cytosol. uracil phosphoribosyltransferase (EC 2.4.2.9), encoded by K7A_RS0103815 and (K7A_RS0103815 or K7A_RS0107420 or WP_002266834.1).

Genes: K7A_RS0106485, WP_002266213.1, hpt, K7A_RS0100060, K7A_RS0103815, K7A_RS0107420, WP_002266834.1

Subsystem: Nucleotide salvage pathway